EMBL GEMs Bacillus clausii KSM K16: Methionine Metabolism
Organism: Bacillus clausii KSM K16
19 reactions and 14 genes.
The model file names no subsystems; reactions are grouped by the subsystem or pathway that their identifiers have in BiGG, VMH, KEGG or MetaCyc, so a group may be only a fragment of its pathway.

1. Homoserine O trans acetylase, EC 2.3.1.31
   Acetyl-CoA + L-Homoserine ⇌ CoA + O Acetyl L homoserine  (cytosol)
   Genes: WP_011245293.1

2. O acetylhomoserine  thiol  lyase, EC 2.5.1.49
   Hydrogen sulfide + O Acetyl L homoserine → Acetate + H+ + L-Homocysteine  (cytosol)
   Genes: WP_011245293.1 or WP_011246788.1

3. Methionine synthase, EC 2.1.1.13
   5-Methyltetrahydrofolate + L-Homocysteine → H+ + L-Methionine + 5,6,7,8-Tetrahydrofolate  (cytosol)
   Genes: WP_011246424.1 or WP_011246712.1 or WP_041823739.1

4. Methionine adenosyltransferase, EC 2.5.1.6
   ATP + H2O + L-Methionine → S-Adenosyl-L-methionine + Phosphate + Diphosphate  (cytosol)
   Genes: WP_011247720.1

5. Cytosine 5 methyltransferase, EC 2.1.1.37
   S-Adenosyl-L-methionine + Cytosine ⇌ S-Adenosyl-L-homocysteine + H+ + 5-Methylcytosine  (cytosol)

6. S-adenosylhomocysteine nucleosidase, EC 3.2.2.9
   S-Adenosyl-L-homocysteine + H2O → Adenine + S-Ribosyl-L-homocysteine  (cytosol)
   Genes: WP_011246447.1

7. S-ribosylhomocysteine cleavage enzyme, EC 4.4.1.21
   S-Ribosyl-L-homocysteine → 4,5-dihydroxy-2,3-pentanedione + L-Homocysteine  (cytosol)
   Genes: WP_011247757.1

8. 4,5-dihydroxy-2,3-pentanedione cyclization (spontaneous)
   4,5-dihydroxy-2,3-pentanedione → (2R,4S)-2-methyl-2,4-dihydroxydihydrofuran-3-one  (cytosol)
   Genes: none (spontaneous)

9. (2R,4S)-2-methyl-2,3,3,4-tetrahydroxytetrahydrofuran synthesis (spontaneous)
   H2O + (2R,4S)-2-methyl-2,4-dihydroxydihydrofuran-3-one → (2R,4S)-2-methyl-2,3,3,4-tetrahydroxytetrahydrofuran  (cytosol)
   Genes: none (spontaneous)

10. METS, EC 2.1.1.13
   5-Methyltetrahydrofolate + L-Homocysteine → L-Methionine + 5,6,7,8-Tetrahydrofolate  (cytosol)
   Genes: WP_011246424.1 or WP_011246712.1

11. Methionine g lyase, EC 4.4.1.11
   H2O + L-Methionine → 2-Oxobutanoate + Ammonium + Methanethiol  (cytosol)
   Genes: WP_011248772.1

12. Metb1, EC 2.5.1.48
   L-Cysteine + O Acetyl L homoserine → Acetate + L-Cystathionine + H+  (cytosol)
   Genes: WP_011246788.1

13. Cystathionine g lyase, EC 4.4.1.1
   L-Cystathionine + H2O → 2-Oxobutanoate + L-Cysteine + Ammonium  (cytosol)
   Genes: WP_011244885.1 or WP_011245721.1

14. O-succinylhomoserine lyase (L-cysteine), EC 2.5.1.48
   L-Cysteine + O-Succinyl-L-homoserine → L-Cystathionine + H+ + Succinate  (cytosol)
   Genes: WP_011244885.1 or WP_011245293.1 or WP_011246788.1

15. Cystathionine b-lyase, EC 4.4.1.8
   L-Cystathionine + H2O → L-Homocysteine + Ammonium + Pyruvate  (cytosol)
   Genes: WP_011245721.1 or WP_035201992.1

16. Homoserine O-succinyltransferase, EC 2.3.1.46
   L-Homoserine + Succinyl-CoA → CoA + O-Succinyl-L-homoserine  (cytosol)
   Genes: WP_035201374.1

17. O succinylhomoserine lyase  H2S, EC 2.5.1.-, 2.5.1.48
   Hydrogen sulfide + O-Succinyl-L-homoserine → L-Homocysteine + Succinate  (cytosol)
   Genes: WP_011246710.1

18. O-succinylhomoserine lyase (H2S), EC 2.5.1.48
   Hydrogen sulfide + O-Succinyl-L-homoserine → H+ + L-Homocysteine + Succinate  (cytosol)
   Genes: WP_011244885.1 or WP_011245293.1 or WP_011246788.1

19. O succinylhomoserine lyase  elimination   reversible, EC 4.2.99.9
   H2O + O-Succinyl-L-homoserine → 2-Oxobutanoate + H+ + Ammonium + Succinate  (cytosol)
   Genes: WP_011244885.1 or WP_011246710.1 or WP_011246788.1

Genes: WP_011246447.1, WP_011245293.1, WP_011246788.1, WP_011244885.1, WP_011245721.1, WP_035201992.1, WP_035201374.1, WP_011247720.1, WP_011248772.1, WP_011246424.1, WP_011246712.1, WP_041823739.1, WP_011247757.1, WP_011246710.1